Citrate cycle (TCA cycle) in Loigolactobacillus backii
Subsystem of Lactobacillus backii strain TMW 1.1991 (Tjmoutinho/Lactobacillus), a genome-scale metabolic model of Loigolactobacillus backii. It holds 6 reactions and 5 genes.
The model file names no subsystems; reactions are grouped by the subsystem or pathway that their identifiers have in BiGG, VMH, KEGG or MetaCyc, so a group may be only a fragment of its pathway.

1. (S)-malate hydro-lyase (fumarate-forming), EC 4.2.1.2
   L-Malate <-> H2O + Fumarate  (cytosol)
   Genes: 375175_._21_._peg_._312

2. Isocitrate:NADP+ oxidoreductase (decarboxylating), EC 1.1.1.42
   NADP + Isocitrate <-> NADPH + H+ + Oxalosuccinate  (cytosol)
   Genes: 375175_._21_._peg_._1809

3. oxalosuccinate carboxy-lyase (2-oxoglutarate-forming), EC 1.1.1.42, 4.1.1.-
   H+ + Oxalosuccinate -> CO2 + 2-Oxoglutarate  (cytosol)
   Genes: 375175_._21_._peg_._1809

4. isocitrate hydro-lyase (cis-aconitate-forming), EC 4.2.1.3
   Isocitrate <-> H2O + cis-Aconitate  (cytosol)
   Genes: 375175_._21_._peg_._829

5. citrate hydro-lyase (cis-aconitate-forming), EC 4.2.1.3, 4.2.1.4
   Citrate <-> H2O + cis-Aconitate  (cytosol)
   Genes: 375175_._21_._peg_._829

6. acetyl-CoA:oxaloacetate C-acetyltransferase (thioester-hydrolysing), EC 2.3.3.1, 2.3.3.16, 2.3.3.3
   H2O + Acetyl-CoA + Oxaloacetate -> CoA + H+ + Citrate  (cytosol)
   Genes: 375175_._21_._peg_._830 or 375175_._21_._peg_._1839